Path2Models BMID000000142671: Cysteine and methionine metabolism
Organism: Bacillus subtilis BEST7613
39 reactions and 48 genes.
The model assigns no subsystems; reactions are grouped by the KEGG pathway of their KEGG reaction, so a group may be only a fragment of its pathway. Arrows are two-way because the pipeline did not curate directions.

1. ATP:L-aspartate 4-phosphotransferase (MNXR861_i), EC 2.7.2.4
   ATP + L-aspartate(1-) <=> 4-phosphonato-L-aspartic acid(2-) + ADP  (intracellular)
   Genes: BEST7613_0380 or BEST7613_3392 or BEST7613_4530 or BEST7613_5165
   KEGG R00480

2. L-Aspartate-4-semialdehyde:NADP+ oxidoreductase (phosphorylating) (MNXR832_i), EC 1.2.1.11
   H(+) + 4-phosphonato-L-aspartic acid(2-) + NADPH <=> L-aspartate 4-semialdehyde + NADP(+) + phosphate  (intracellular)
   Genes: BEST7613_3391 or BEST7613_4599
   KEGG R02291

3. L-Homoserine:NAD+ oxidoreductase (MNXR3044_i), EC 1.1.1.3
   H(+) + NADH(2-) + L-aspartate 4-semialdehyde <=> L-homoserine zwitterion + NAD(+)  (intracellular)
   Genes: BEST7613_5394 or BEST7613_6364
   KEGG R01773

4. L-homoserine:NADP+ oxidoreductase (MNXR3045_i), EC 1.1.1.3
   H(+) + L-aspartate 4-semialdehyde + NADPH <=> L-homoserine zwitterion + NADP(+)  (intracellular)
   Genes: BEST7613_5394 or BEST7613_6364
   KEGG R01775

5. Succinyl-CoA:L-homoserine O-succinyltransferase (MNXR3051_i), EC 2.3.1.46
   CoA + O-succinyl-L-homoserinate(1-) <=> L-homoserine zwitterion + succinyl-CoA(5-)  (intracellular)
   Genes: BEST7613_3742
   KEGG R01777

6. 3-Mercaptolactate:NAD+ oxidoreductase (MNXR31849_i), EC 1.1.1.27
   H(+) + NADH(2-) + 3-mercaptopyruvate <=> NAD(+) + 3-Mercaptolactate  (intracellular)
   Genes: BEST7613_0304
   KEGG R03104

7. 5-Methylthio-5-deoxy-D-ribose-1-phosphate ketol-isomerase (MNXR3650_i), EC 5.3.1.23
   S-methyl-5-thio-alpha-D-ribose 1-phosphate(2-) <=> S-methyl-5-thio-D-ribulose 1-phosphate(2-)  (intracellular)
   Genes: BEST7613_3062 or BEST7613_5737
   KEGG R04420

8. S-methyl-5-thio-D-ribulose-1-phosphate hydro-lyase (MNXR3469_i), EC 4.2.1.109
   H2O + 5-(methylsulfanyl)-2,3-dioxopentyl phosphate(2-) <=> S-methyl-5-thio-D-ribulose 1-phosphate(2-)  (intracellular)
   Genes: BEST7613_3068
   KEGG R07392

9. ATP:S5-methyl-5-thio-D-ribose 1-phosphotransferase (MNXR55736_i), EC 2.7.1.100
   H(+) + S-methyl-5-thio-alpha-D-ribose 1-phosphate(2-) + ADP <=> ATP + 5-S-methyl-5-thio-alpha-D-ribofuranose  (intracellular)
   Genes: BEST7613_3063
   KEGG R04143

10. Methylthioadenosine methylthioribohydrolase (MNXR55735_i), EC 3.2.2.16, 3.2.2.9
   adenine + 5-S-methyl-5-thio-alpha-D-ribofuranose <=> 5'-S-methyl-5'-thioadenosine + H2O  (intracellular)
   Genes: BEST7613_4227
   KEGG R01401

11. S-methyl-5'-thioadenosine:phosphate S-methyl-5-thio-alpha-D-ribosyl-transferase (MNXR3639_i), EC 2.4.2.28
   adenine + S-methyl-5-thio-alpha-D-ribose 1-phosphate(2-) <=> 5'-S-methyl-5'-thioadenosine + phosphate  (intracellular)
   Genes: BEST7613_5768
   KEGG R01402

12. S-adenosylmethioninamine:putrescine 3-aminopropyltransferase (MNXR4892_i), EC 2.5.1.16
   H(+) + spermidine(3+) + 5'-S-methyl-5'-thioadenosine <=> putrescine + S-adenosylmethioninaminium  (intracellular)
   Genes: BEST7613_6901
   KEGG R01920

13. S-adenosyl-L-methionine carboxy-lyase [(5-deoxy-5-adenosyl)(3-aminopropyl)methylsulfonium-forming] (MNXR484_i), EC 4.1.1.50
   H(+) + S-adenosyl-L-methionine <=> CO(2) + S-adenosylmethioninaminium  (intracellular)
   Genes: BEST7613_5218
   KEGG R00178

14. S-adenosylmethioninamine:spermidine 3-aminopropyltransferase (MNXR4895_i), EC 2.5.1.16, 2.5.1.22
   H(+) + 5'-S-methyl-5'-thioadenosine + spermine(4+) <=> spermidine(3+) + S-adenosylmethioninaminium  (intracellular)
   Genes: BEST7613_6901
   KEGG R02869

15. L-cystathionine L-homocysteine-lyase (deaminating; pyruvate-forming) (MNXR1361_i), EC 4.4.1.8
   H2O + L-cystathionine dizwitterion <=> homocysteine zwitterion + NH4(+) + pyruvate  (intracellular)
   Genes: BEST7613_1179 or BEST7613_4225 or BEST7613_6282
   KEGG R01286

16. 5-Methyltetrahydrofolate:L-homocysteine S-methyltransferase (MNXR3495_i), EC 2.1.1.13, 2.1.1.14
   L-methionine zwitterion + (6S)-5,6,7,8-tetrahydrofolate <=> homocysteine zwitterion + 5-methyltetrahydrofolate(2-)  (intracellular)
   Genes: BEST7613_5038 or BEST7613_0240 or BEST7613_1086 or BEST7613_3022 or BEST7613_7048
   KEGG R00946

17. 5-Methyltetrahydropteroyltri-L-glutamate:L-homocysteine S-methyltransferase (MNXR7613_i), EC 2.1.1.14
   homocysteine zwitterion + 5-methyltetrahydropteroyltri-L-glutamate(4-) <=> tetrahydropteroyltri-L-glutamate(4-) + L-methionine zwitterion  (intracellular)
   Genes: BEST7613_3022 or BEST7613_7048 or BEST7613_0240 or BEST7613_1086 or BEST7613_5038
   KEGG R04405

18. R07396 (MNXR32571_i), EC 2.6.1.2, 2.6.1.42, 2.6.1.5, 2.6.1.57, 2.6.1.6, 2.6.1.73
   4-methylthio-2-oxobutanoate + L-glutamate <=> 2-oxoglutarate + L-methionine zwitterion  (intracellular)
   Genes: BEST7613_3065
   KEGG R07396

19. L-cysteate:2-oxoglutarate aminotransferase (MNXR31786_i), EC 2.6.1.1
   2-oxoglutarate + L-cysteate(1-) <=> 3-sulfonatopyruvate(2-) + L-glutamate  (intracellular)
   Genes: BEST7613_0622 or BEST7613_0947 or BEST7613_3787 or BEST7613_5459
   KEGG R02433

20. 3-sulfino-L-alanine:2-oxoglutarate aminotransferase (MNXR54915_i), EC 2.6.1.-, 2.6.1.1
   2-oxoglutarate + 3-sulfino-L-alanine <=> 3-sulfinyl-pyruvate + L-glutamate  (intracellular)
   Genes: BEST7613_0622 or BEST7613_0947 or BEST7613_3787 or BEST7613_5459
   KEGG R02619

21. L-Cysteine:2-oxoglutarate aminotransferase (MNXR30967_i), EC 2.6.1.1, 2.6.1.3
   2-oxoglutarate + L-cysteine zwitterion <=> 3-mercaptopyruvate + L-glutamate  (intracellular)
   Genes: BEST7613_0622 or BEST7613_0947 or BEST7613_3787 or BEST7613_5459
   KEGG R00895

22. L-cysteine:2-oxoglutarate aminotransferase (MNXR1357_i), EC 2.6.1.1
   2-oxoglutarate + L-cysteine zwitterion <=> 3-mercaptopyruvate + glutamate(1-)  (intracellular)
   Genes: BEST7613_0622 or BEST7613_0947 or BEST7613_3787 or BEST7613_5459
   KEGG R00896

23. ATP:L-methionine S-adenosyltransferase (MNXR3487_i), EC 2.5.1.6
   H2O + ATP + L-methionine zwitterion <=> diphosphate(3-) + S-adenosyl-L-methionine + phosphate  (intracellular)
   Genes: BEST7613_1667 or BEST7613_6190
   KEGG R00177

24. S-Adenosyl-L-methionine:DNA (cytosine-5-)-methyltransferase (MNXR59724_i), EC 2.1.1.37
   H(+) + a DNA 5-methylcytosine + S-adenosyl-L-homocysteine <=> DNA-Cytosines + S-adenosyl-L-methionine  (intracellular)
   Genes: BEST7613_5513
   KEGG R04858

25. S-Adenosyl-L-methionine:L-homocysteine S-methyltransferase (MNXR2929_i), EC 2.1.1.-, 2.1.1.10
   H(+) + S-adenosyl-L-homocysteine + L-methionine zwitterion <=> homocysteine zwitterion + S-adenosyl-L-methionine  (intracellular)
   Genes: BEST7613_0240 or BEST7613_1086 or BEST7613_3022 or BEST7613_5038 or BEST7613_7048
   KEGG R00650

26. S-Adenosyl-L-homocysteine hydrolase (MNXR578_i), EC 3.3.1.1
   S-adenosyl-L-homocysteine + H2O <=> homocysteine zwitterion + adenosine  (intracellular)
   Genes: BEST7613_2899
   KEGG R00192

27. S-(5-deoxy-D-ribos-5-yl)-L-homocysteine homocysteine-lyase [(4S)-4,5-dihydroxypentan-2,3-dione-forming] (MNXR4623_i), EC 4.4.1.21
   homocysteine zwitterion + (S)-4,5-dihydroxypentane-2,3-dione <=> S-(5-deoxy-D-ribos-5-yl)-L-homocysteine zwitterion  (intracellular)
   Genes: BEST7613_6202
   KEGG R01291

28. S-Adenosyl-L-homocysteine homocysteinylribohydrolase (MNXR579_i), EC 3.2.2.9
   adenine + S-(5-deoxy-D-ribos-5-yl)-L-homocysteine zwitterion <=> S-adenosyl-L-homocysteine + H2O  (intracellular)
   Genes: BEST7613_4227
   KEGG R00194

29. Trimethylaminoacetate:L-homosysteine S-methyltransferase (MNXR949_i), EC 2.1.1.5
   homocysteine zwitterion + betaine <=> N,N-dimethylglycine zwitterion + L-methionine zwitterion  (intracellular)
   Genes: BEST7613_0240 or BEST7613_1086 or BEST7613_3022 or BEST7613_5038 or BEST7613_7048
   KEGG R02821

30. L-Methionine:oxygen oxidoreductase (deaminating) (MNXR10201_i), EC 1.4.3.2
   H2O + dioxygen + L-methionine zwitterion <=> NH4(+) + hydrogen peroxide + 4-methylthio-2-oxobutanoate  (intracellular)
   Genes: BEST7613_3065
   KEGG R00648

31. 1,2-dihydroxy-5-(methylthio)pent-1-en-3-one:oxygen oxidoreductase (formate-forming) (MNXR57228_i), EC 1.13.11.54
   H(+) + 4-methylthio-2-oxobutanoate + formate <=> dioxygen + 1,2-dihydroxy-3-keto-5-methylthiopentene  (intracellular)
   Genes: BEST7613_3069
   KEGG R07364

32. 2-hydroxy-5-(methylthio)-3-oxopent-1-enyl phosphate phosphohydrolase (MNXR57244_i), EC 3.1.3.77, 3.1.3.87
   H2O + 5-(methylsulfanyl)-2,3-dioxopentyl phosphate(2-) <=> H(+) + 1,2-dihydroxy-3-keto-5-methylthiopentene + phosphate  (intracellular)
   Genes: BEST7613_3067
   KEGG R07394, R07395

33. 1,2-dihydroxy-5-(methylthio)pent-1-en-3-one:oxygen oxidoreductase (formate- and CO-forming) (MNXR60401_i), EC 1.13.11.53
   H(+) + dioxygen + 1,2-dihydroxy-3-keto-5-methylthiopentene <=> H(+) + 3-(methylthio)propionate + carbon monoxide(1+) + formate  (intracellular)
   Genes: BEST7613_3069
   KEGG R07363

34. L-Cystine L-Cysteine-lyase (deaminating) (MNXR1351_i), EC 4.4.1.1, 4.4.1.8
   H2O + L-cystine zwitterion <=> NH4(+) + pyruvate + 3-disulfanyl-L-alanine zwitterion  (intracellular)
   Genes: BEST7613_1179 or BEST7613_4225 or BEST7613_6282
   KEGG R02408

35. L-Cysteine hydrogen-sulfide-lyase (deaminating; pyruvate-forming) (MNXR32753_i), EC 4.1.99.1, 4.4.1.1, 4.4.1.8
   H2O + L-cysteine zwitterion <=> H(+) + NH4(+) + pyruvate + hydrogen sulfide  (intracellular)
   Genes: BEST7613_1179 or BEST7613_4225 or BEST7613_6282
   KEGG R00782

36. O3-acetyl-L-serine:hydrogen-sulfide 2-amino-2-carboxyethyltransferase (MNXR30965_i), EC 2.5.1.47, 2.5.1.49, 2.5.1.65, 4.2.99.8
   acetate + L-cysteine zwitterion <=> O-acetyl-L-serine zwitterion + hydrogen sulfide  (intracellular)
   Genes: BEST7613_0073 or BEST7613_1434 or BEST7613_2247 or BEST7613_4226 or BEST7613_5317
   KEGG R00897

37. acetyl-CoA:L-serine O-acetyltransferase (MNXR4808_i), EC 2.3.1.30
   CoA + O-acetyl-L-serine zwitterion <=> acetyl-CoA(4-) + L-serine  (intracellular)
   Genes: BEST7613_0093 or BEST7613_2987
   KEGG R00586

38. L-Serine hydro-lyase (MNXR4815_i), EC 4.3.1.17
   2-aminoacrylic acid + H2O <=> L-serine  (intracellular)
   Genes: BEST7613_3300 or BEST7613_3301
   KEGG R00590

39. 2,3-diketo-5-methylthiopentyl-1-phosphate keto---enol-isomerase (MNXR8764_i), EC 3.1.3.77, 5.3.2.-, 5.3.2.5
   5-(methylsulfanyl)-2,3-dioxopentyl phosphate(2-) <=> 5-(methylsulfanyl)-2,3-dioxopentyl phosphate(2-)  (intracellular)
   Genes: BEST7613_3066
   KEGG R07393